One subsystem of AGORA2 Streptococcus agalactiae FSL S3 003, a genome-scale metabolic model of Streptococcus agalactiae FSL S3 003, version 2.01: 8 reactions and 9 genes.

- 2-Dehydro-3-deoxy-D-galactonate 6-phosphate <-> Glyceraldehyde 3-phosphate + Pyruvate in the cytosol. 2-dehydro-3-deoxy-6-phosphogalactonate aldolase (EC 4.1.2.21), encoded by WP_000358073.1 or SAG0048_RS116575. MetaNetX MNXR55208.
- D-Tagatose 1,6-biphosphate <-> Dihydroxyacetone phosphate + Glyceraldehyde 3-phosphate in the cytosol. Tagatose-bisphosphate aldolase (EC 4.1.2.40), encoded by SAG0048_RS111365. MetaNetX MNXR51075.
- 6-Phospho-D-galactose <-> D-Tagatose 6-phosphate in the cytosol. galactose-6-phosphate isomerase (EC 5.3.1.26), encoded by SAG0048_RS111350 or SAG0048_RS111355. MetaNetX MNXR55526.
- ATP + D-Galactose -> ADP + D-galactopyranose 1-phosphate + H+ in the cytosol. Galactokinase (EC 2.7.1.6), no gene assigned. MetaNetX MNXR32659.
- D-galactopyranose 1-phosphate + H+ + UTP <-> Diphosphate + UDP-D-galactose(2-) in the cytosol. Galactose-1-Phosphate Uridylyltransferase (EC 2.7.7.10, 2.7.7.64), encoded by SAG0048_RS111965. Rhea 14212; KEGG R00502; MetaNetX MNXR100014.
- UDPglucose <-> UDP-D-galactose(2-) in the cytosol. UDPglucose 4-Epimerase (EC 5.1.3.2), encoded by SAG0048_RS111390. KEGG R00291; MetaNetX MNXR105057.
- D-galactopyranose 1-phosphate + UDPglucose <-> D-Glucose 1-phosphate + UDP-D-galactose(2-) in the cytosol. UDPglucose-Hexose-1-Phosphate Uridylyltransferase (EC 2.7.7.12), no gene assigned. KEGG R00955; MetaNetX MNXR105090.
- D-Glucose 1-phosphate + H+ + UTP <-> Diphosphate + UDPglucose in the cytosol. UTP-Glucose-1-Phosphate Uridylyltransferase (EC 2.7.7.9), encoded by galU [WP_000868271.1] or SAG0048_RS120370. MetaNetX MNXR69105.

Subsystem: Galactose metabolism